Lreu_draft_3 (Lactobacillus_reuteri_MM41A_GEM): Riboflavin metabolism
Organism: Limosilactobacillus reuteri
3 reactions and 5 genes.
The model file names no subsystems; reactions are grouped by the subsystem or pathway that their identifiers have in BiGG, VMH, KEGG or MetaCyc, so a group may be only a fragment of its pathway.

1. Acid phosphatase (FMN) (ACP1_FMN), EC 3.1.3.102, 3.1.3.2
   FMN + H2O -> Phosphate + Riboflavin  (cytosol)
   Genes: b0446_missing or b3812_missing or MBLCLPDI_01058

2. GTP cyclohydrolase II (GTPCII)
   GTP + 3 H2O -> 2 5 Diamino 6 hydroxy 4 5 phosphoribosylamino pyrimidine + Formate + 2 H+ + Diphosphate  (cytosol)
   Genes: MBLCLPDI_00966

3. Diaminohydroxyphosphoribosylaminopyrimidine deaminase (DHPPDA)
   2 5 Diamino 6 hydroxy 4 5 phosphoribosylamino pyrimidine + H2O + H+ -> 5-Amino-6-(5'-phosphoribosylamino)uracil + Ammonium  (cytosol)
   Genes: MBLCLPDI_00964